Model Exported from COBRA Toolbox (duartetorreserick/Genome-scale_metabolic_reconstruction): ascorbate glutathione cycle
Organism: an organism or community that the file does not name
3 reactions and 7 genes.
The model file names no subsystems; reactions are grouped by the subsystem or pathway that their identifiers have in BiGG, VMH, KEGG or MetaCyc, so a group may be only a fragment of its pathway.

reaction | equation | compartment | EC | gene rule | PMID
RXN-3521: L-ascorbate peroxidase | 2 H+ + hydrogen peroxide + 2 L-ascorbate → 2 H2O + 2 monodehydroascorbate radical | cytosol | - | G_PHVUL.009G093000 [PHVUL.009G093000] or G_PHVUL.009G126500 [PHVUL.009G126500] or G_PHVUL.011G071300 [PHVUL.011G071300] or G_PHVUL.011G035000 [PHVUL.011G035000] or G_PHVUL.008G176700 [PHVUL.008G176700] or G_PHVUL.002G107000 [PHVUL.002G107000] or G_PHVUL.002G104700 [PHVUL.002G104700] | -
RXN-3523: rxn02280 | 2 monodehydroascorbate radical → H+ + L-dehydro-ascorbate + L-ascorbate | cytosol | - | - | -
RXN-3522 | NADPH + 2 monodehydroascorbate radical → H+ + NADP+ + 2 L-ascorbate | cytosol | 1.6.5.- | - | -